One subsystem of 1353.8 (emmamglass/PATHGENN), a genome-scale metabolic model of Enterococcus gallinarum: 5 reactions and 3 genes.
The model file names no subsystems; reactions are grouped by the subsystem or pathway that their identifiers have in BiGG, VMH, KEGG or MetaCyc, so a group may be only a fragment of its pathway.
Identifiers like aka:TKWG_19600 are KEGG genes, often of other species, which seem to stand in for this genome's matching genes.

1. 4-Methylmuconolactone lyase (decyclizing), EC 5.5.1.1, 5.5.1.7
   4-Methylmuconolactone => H+ + 3-Methyl-cis,cis-muconate  (cytosol)
   Genes: aka:TKWG_19600

2. muconate cycloisomerase, EC 5.5.1.1
   3-Methyl-cis,cis-muconate + H+ <=> 3-Methylmuconolactone  (cytosol)
   Genes: aka:TKWG_19600

3. Dienelactone Hydrolase, EC 3.1.1.45
   2-Chloro-5-methyl-cis-dienelactone + H2O <=> 2-Chloro-5-methylmaleylacetate + H+  (cytosol)
   Genes: lgl:AO203_08880 or llu:AKJ09_01258

4. Dienelactone Hydrolase, EC 3.1.1.45
   3-Chloro-2-methylmaleylacetate + H+ => 3-Chloro-2-methyldienelactone + H2O  (cytosol)
   Genes: lgl:AO203_08880 or llu:AKJ09_01258

5. 4-Hydroxybenzaldehyde:NADP+ oxidoreductase, EC 1.2.1.7
   H2O + NADP + p-Hydroxybenzaldehyde => NADPH + 2 H+ + 4-Hydroxybenzoate  (cytosol)

Genes: aka:TKWG_19600, lgl:AO203_08880, llu:AKJ09_01258

Subsystem: Toluene degradation